formate assimilation into 5,10-methylenetetrahydrofolate in Lachnospiraceae bacterium
Subsystem of Generated by homology with MetaCyc database (JunGeng/Microbiota-D3), a genome-scale metabolic model of Lachnospiraceae bacterium. It holds 3 reactions and 2 genes.

reaction | equation | compartment | EC | gene rule | PMID
FORMATETHFLIG-RXN: formate--tetrahydrofolate ligase;formate:tetrahydrofolate ligase;formyltetrahydrofolate synthetase;formate:tetrahydropteroylpolyglutamate ligase;formate-tetrahydrofolate ligase | ATP + formate + H4PteGlun ⇌ ADP + FORMYL-THF-GLU-N + phosphate | system | 6.3.4.3 | WP_009252828.1 | -
METHENYLTHFCYCLOHYDRO-RXN: methenyl tetrahydrofolate cyclohydrolase;methenyltetrahydrofolate cyclohydrolase;5,10-methenyltetrahydrofolate 5-hydrolase (decyclizing);5,10-methenyl-tetrahydropteroyl-[gamma-Glu] 5-hydrolase (decyclizing) | 5-10-METHENYL-THF-GLU-N + H2O ⇌ FORMYL-THF-GLU-N + H+ | system | 3.5.4.9 | WP_009252827.1 | -
METHYLENETHFDEHYDROG-NADP-RXN: NADP-dependent methylene tetrahydrofolate dehydrogenase;NADP+-dependent methylenetetrahydrofolate dehydrogenase;NADP-dependent methylenetetrahydrofolate dehydrogenase;5,10-methylenetetrahydrofolate:NADP+ oxidoreductase | (-)CH2H4folate + NADP+ ⇌ 5-10-METHENYL-THF-GLU-N + NADPH | system | 1.5.1.5 | WP_009252827.1 | -

Genes: WP_009252828.1, WP_009252827.1